1,4-dichlorobenzene degradation in an organism or community that the file does not name
Subsystem of bsubtilis (hollowjellyfish0405/GEM-Analysis-gapseq-AlphaGEM-Zebrafish), a genome-scale metabolic model of an organism or community that the file does not name. It holds 3 reactions and 9 genes.

1. 3-oxoadipate:NAD+ oxidoreductase, EC 1.3.1.32
   H+ + NADH + Maleylacetate → NAD + 3-Oxoadipate  (cytosol)
   Genes: sp_O06478_O06478 or sp_O34660_O34660 or sp_P39634_P39634 or sp_P42236_P42236 or sp_P42412_P42412 or sp_P71016_P71016 or sp_P94358_P94358 or sp_P94391_P94391 or sp_P94428_P94428

2. 3-oxoadipate:NADP+ oxidoreductase, EC 1.3.1.32
   H+ + NADPH + Maleylacetate → NADP + 3-Oxoadipate  (cytosol)
   Genes: sp_O06478_O06478 or sp_O34660_O34660 or sp_P39634_P39634 or sp_P42236_P42236 or sp_P42412_P42412 or sp_P71016_P71016 or sp_P94358_P94358 or sp_P94391_P94391 or sp_P94428_P94428

3. maleylacetate reductase, EC 1.3.1.32
   H+ + NADH + 5-Methylmaleylacetate → NAD + 2-Methyl-3-oxoadipate  (cytosol)
   Genes: sp_O06478_O06478 or sp_O34660_O34660 or sp_P39634_P39634 or sp_P42236_P42236 or sp_P42412_P42412 or sp_P71016_P71016 or sp_P94358_P94358 or sp_P94391_P94391 or sp_P94428_P94428